HeartModel (csbl/Jenior_RIPTiDe_2020): Miscellaneous
Organism: Homo sapiens
8 reactions and 28 genes.

- CO2 + H2O => H+ + HCO3- in the cytosol. RCR10229 (EC 4.2.1.1), encoded by CA5B or CA14 or CA13 or CA1 or CA2 or CA3 or CA4 or CA5A or CA6 or CA7 or CA8 or CA9 or CA12. PMID 11101628, 11172051, 11676494, 14600151, 7574487.
- H2O + PPi => 2 Pi in the nucleus. RCR10436, encoded by PPA2 or PPA1 or PRUNE1 or LHPP.
- CO2 + H2O <=> carbonate in the compartment s. RCR30268 (EC 4.2.1.1), encoded by CA5B or CA14 or CA13 or CA1 or CA3 or CA5A or CA6 or CA7 or CA8 or CA9 or CA12 or CA2 or CA4.
- carbonate => H+ + HCO3- in the compartment s. RCR30285, no gene assigned.
- m00190[c] + ATP => [myosin light chain]-phosphate + ADP in the cytosol. RCR14137 (EC 2.7.11.18), encoded by MYLK2 or MYLK3 or OBSL1 or MYLK or MYLK4.
- [myosin light chain]-phosphate + H2O => m00190[c] + Pi in the cytosol. RCR14138 (EC 3.1.3.53), no gene assigned.
- [pyruvate dehydrogenase (acetyl transferring)]-phosphate + H2O => [pyruvate dehydrogenase (acetyl transferring)] + Pi in the cytosol. RCR14143 (EC 3.1.3.43), encoded by PDP2 or PDP1.
- [pyruvate dehydrogenase (acetyl transferring)] + ATP => [pyruvate dehydrogenase (acetyl transferring)]-phosphate + ADP in the cytosol. RCR14144 (EC 2.7.11.2), encoded by PDK4 or PDK3 or PDK2 or PDK1.